657317.3 (emmamglass/PATHGENN): Amino sugar and nucleotide sugar metabolism
Organism: Agathobacter rectalis M104/1
15 reactions and 18 genes.
The model file names no subsystems; reactions are grouped by the subsystem or pathway that their identifiers have in BiGG, VMH, KEGG or MetaCyc, so a group may be only a fragment of its pathway.
The model names genes by KEGG entries, such as ded:DHBDCA_p2675. These are probably homologs, not this organism's own genes.

reaction | equation | compartment | EC | gene rule | PMID
rxn07474_c: rxn07474 | UDP-L-Ara4O + L-Glutamate ⇌ UDP-L-Ara4N + 2-Oxoglutarate | cytosol | 2.6.1.87, 2.6.1.92 | ded:DHBDCA_p2675 | -
rxn02285_c: UDP-N-acetylmuramate:NADP+ oxidoreductase | NADP + UDP-MurNAc ⇌ NADPH + H+ + UDP-N-acetylglucosamine enolpyruvate | cytosol | 1.1.1.158, 1.3.1.98 | era:ERE_22910 | -
rxn02284_c: UDP-N-acetylmuramate:NADP+ oxidoreductase | UDP-MurNAc + NAD ⇌ NADH + H+ + UDP-N-acetylglucosamine enolpyruvate | cytosol | 1.1.1.158, 1.3.1.98 | era:ERE_22910 | -
rxn15005_c: chitobiose N-acetylglucosaminohydrolase | H2O + Chitobiose ⇌ 2 N-Acetyl-beta-D-glucosamine | cytosol | 3.2.1.52 | era:ERE_09080 or abra:BN85314460 or aaxa:NCTC10138_00181 | -
rxn15535_c: Protein-N(pai)-phosphohistidine:sugar N(pai)-phosphotransferase | N-Acetyl-beta-D-glucosamine + Protein N-pros-phosphohistidine ⇌ N-Acetyl-D-glucosamine 6-phosphate + Protein histidine | cytosol | 2.7.1.69 | era:ERE_10620 | -
rxn01484_c: N-Acetyl-D-glucosamine-6-phosphate amidohydrolase | N-Acetyl-D-glucosamine 6-phosphate + H2O ⇌ Acetate + D-Glucosamine phosphate | cytosol | 3.5.1.25 | era:ERE_10640 | -
rxn33205_c: Glucosamine-Phosphate N-Acetyltransferase | Acetyl-CoA + D-Glucosamine phosphate → CoA + H+ + N-Acetyl-D-glucosamine 6-phosphate | cytosol | 2.3.1.4 | nid:NPIRD3C_1736 | -
rxn32450_c: Phosphoglucosamine Mutase | D-Glucosamine phosphate ⇌ D-Glucosamine1-phosphate | cytosol | 5.4.2.10 | era:ERE_09060 | -
rxn30020_c: Glucosamine-1-Phosphate N-Acetyltransferase | D-Glucosamine1-phosphate + Acetyl-CoA → CoA + H+ + N-Acetyl-D-glucosamine1-phosphate | cytosol | 2.3.1.157 | deh:cbdbA499 | -
rxn30068_c: Udp-N-Acetylglucosamine Diphosphorylase | UTP + N-Acetyl-D-glucosamine1-phosphate ⇌ UDP-N-acetylglucosamine + PPi | cytosol | 2.7.7.23 | deh:cbdbA499 or era:ERE_08640 | -
rxn00461_c: Phosphoenolpyruvate:Udp-N-Acetyl-D-Glucosamine 1-Carboxyvinyl-Transferase | Phosphoenolpyruvate + UDP-N-acetylglucosamine → UDP-N-acetylglucosamine enolpyruvate + Phosphate | cytosol | 2.5.1.7 | sox:TM7x_02965 or ere:EUBREC_0461 or nbe:Back2_03000 or ars:ADJ73_13175 | -
rxn16543_c: Udp-N-Acetylglucosamine Hydro-Lyase (Inverting; Udp-2-Acetamido-2,6-Dideoxy-Beta-L-Arabino-Hexos-4-Ulose-Forming) | UDP-N-acetylglucosamine → UDP-2-acetamido-2,6-dideoxy-beta-L-arabino-4-hexulose + H2O | cytosol | 4.2.1.115 | plen:EIM92_21070 | -
rxn15061_c: D-Glucosamine-6-Phosphate Aminohydrolase (Ketol Isomerizing) | H2O + D-Glucosamine phosphate ⇌ NH3 + 6-O-phosphonato-beta-D-fructofuranose | cytosol | 3.5.99.6 | era:ERE_10650 | -
rxn15146_c: CTP:N-acetylneuraminate cytidylyltransferase | 5-acetamido-3,5-dideoxy-D-glycero-beta-D-galacto-non-2-ulopyranosonate + CTP → CMP-N-acetylneuraminate + PPi + H+ | cytosol | 2.7.7.43 | mix:AB663_000206 | -
rxn02943_c: Ctp:N-Glycoloylneuraminate Cytidylyltransferase | NeuNGc + CTP → CMP-NeuNGc + PPi + H+ | cytosol | 2.7.7.43 | mix:AB663_000206 | -

Genes: deh:cbdbA499, era:ERE_08640, sox:TM7x_02965, ere:EUBREC_0461, nbe:Back2_03000, ars:ADJ73_13175, era:ERE_10640, ded:DHBDCA_p2675, era:ERE_22910, era:ERE_10620, nid:NPIRD3C_1736, era:ERE_09080, abra:BN85314460, aaxa:NCTC10138_00181, era:ERE_09060, plen:EIM92_21070, mix:AB663_000206, era:ERE_10650